Reactions with no subsystem in Shigella flexneri serotype 5b (strain 8401) (part 1 of 6)
Subsystem of Path2Models BMID000000140721, a genome-scale metabolic model of Shigella flexneri serotype 5b (strain 8401). It holds 911 reactions and 627 genes.

1. R07462 (MNXR17316_i), EC 2.7.7.73
   C15814 <-> C15815  (intracellular)
   Genes: SFV_4064

2. R07465 (MNXR17319_i)
   2-iminoacetate + C15815 + L-tyrosine zwitterion <-> 4-methyl-5-(2-phosphonatooxyethyl)thiazole(2-)  (intracellular)
   Genes: SFV_4063

3. R07464 (MNXR17318_i)
   4-methyl-5-(2-phosphonatooxyethyl)thiazole(2-) <-> C15815 + 1-deoxy-D-xylulose 5-phosphate(2-) + L-tyrosine zwitterion  (intracellular)
   Genes: SFV_4063 or SFV_4061

4. MNXR24802_i, EC 2.8.1.10
   2-iminoacetate + 1-deoxy-D-xylulose 5-phosphate(2-) + a thiocarboxy-adenylated-[ThiS-Protein] <-> a ThiS sulfur-carrier protein + 2 H2O + (R,Z)- 2-(2-carboxy-4-methylthiazol-5(2H)-ylidene)ethyl phosphate  (intracellular)
   Genes: MetaCyc_GHZM_4058_MONOMER

5. MNXR24017_i, EC 2.7.7.73
   diphosphate(3-) + a carboxy-adenylated-[ThiS sulfur-carrier protein] <-> a ThiS sulfur-carrier protein + ATP  (intracellular)

6. MNXR62641_i, EC 2.5.1.3
   2 H(+) + 2-Methyl-4-amino-5-hydroxymethylpyrimidine diphosphate + (R,Z)- 2-(2-carboxy-4-methylthiazol-5(2H)-ylidene)ethyl phosphate <-> diphosphate(3-) + CO(2) + thiamine(1+) monophosphate(2-)  (intracellular)
   Genes: MetaCyc_GHZM_4061_MONOMER

7. pyruvate:NAD+ 2-oxidoreductase (CoA-acetylating) (MNXR4132_i), EC 1.2.1.-, 1.2.1.51, 1.2.4.1, 1.8.1.4, 2.3.1.12
   CoA + pyruvate + NAD(+) <-> NADH(2-) + CO(2) + acetyl-CoA(4-)  (intracellular)
   Genes: SFV_0105 or SFV_0106 or SFV_0107 or SFV_0806 or SFV_0903 or SFV_3155 or SFV_4020 or MetaCyc_GHZM_104_MONOMER or MetaCyc_GHZM_858_MONOMER

8. Acetyl-CoA:carbon-dioxide ligase (ADP-forming) (MNXR48676_i), EC 6.4.1.2
   acetyl-CoA(4-) + Carboxybiotin-carboxyl-carrier protein <-> malonyl-CoA(5-) + Holo-[carboxylase]  (intracellular)
   Genes: SFV_0168 or SFV_2385 or SFV_3280 or SFV_3281

9. biotin-carboxyl-carrier-protein:carbon-dioxide ligase (ADP-forming) (MNXR48675_i), EC 6.3.4.14
   ATP + bicarbonate + Holo-[carboxylase] <-> Carboxybiotin-carboxyl-carrier protein + ADP + phosphate  (intracellular)
   Genes: SFV_3281 or SFV_0168 or SFV_2385 or SFV_3280

10. MNXR62625_i, EC 2.3.1.9
   CoA + β-ketovaleryl-CoA <-> acetyl-CoA(4-) + propanoyl-CoA  (intracellular)
   Genes: MetaCyc_GHZM_2918_MONOMER

11. MNXR62082_i, EC 2.3.1.-
   phosphate + propanoyl-CoA <-> CoA + propanoyl phosphate  (intracellular)
   Genes: MetaCyc_GHZM_2360_MONOMER

12. MNXR61996_i, EC 2.3.1.-
   formate + propanoyl-CoA <-> CoA + 2-oxobutanoate  (intracellular)
   Genes: MetaCyc_GHZM_902_MONOMER

13. MNXR63862_i, EC 4.1.1.41
   H(+) + (R)-methylmalonyl-CoA <-> CO(2) + propanoyl-CoA  (intracellular)
   Genes: MetaCyc_GHZM_2961_MONOMER

14. MNXR62031_i, EC 4.1.1.41
   H(+) + (S)-methylmalonyl-CoA <-> CO(2) + propanoyl-CoA  (intracellular)
   Genes: MetaCyc_GHZM_2961_MONOMER

15. MNXR62028_i, EC 2.3.1.9
   CoA + 2-methylacetoacetyl-CoA(4-) <-> acetyl-CoA(4-) + propanoyl-CoA  (intracellular)
   Genes: MetaCyc_GHZM_2918_MONOMER

16. MNXR62675_i, EC 1.2.1.-
   H(+) + NADH(2-) + propanoyl-CoA <-> CoA + NAD(+) + propanal  (intracellular)

17. 2-Oxoglutarate dehydrogenase complex (MNXR595_i), EC 1.2.1.52, 1.2.4.2, 1.8.1.4, 2.3.1.61
   CoA + 2-oxoglutarate + NAD(+) <-> NADH(2-) + CO(2) + succinyl-CoA(5-)  (intracellular)
   Genes: SFV_0107 or SFV_0609 or SFV_0610

18. 2-oxoglutarate:[dihydrolipoyllysine-residue succinyltransferase]-lipoyllysine 2-oxidoreductase (decarboxylating, acceptor-succinylating) (MNXR48458_i), EC 1.2.4.2
   2 H(+) + 2-oxoglutarate + Enzyme N6-(lipoyl)lysine <-> CO(2) + [Dihydrolipoyllysine-residue succinyltransferase] S-succinyldihydrolipoyllysine  (intracellular)
   Genes: SFV_0107 or SFV_0609 or SFV_0610

19. R09094 (MNXR55423_i)
   H(+) + formate <-> CO(2) + H2  (intracellular)
   Genes: SFV_1745 or SFV_1746 or SFV_1747 or SFV_3601 or SFV_3602 or SFV_3603 or MetaCyc_GHZM_2776_MONOMER

20. RXN-13158.c (MNXR5662_i), EC 1.1.1.85
   NAD(+) + (2R,3S)-3-isopropylmalate(2-) <-> NADH(2-) + CO(2) + 4-methyl-2-oxopentanoate  (intracellular)
   Genes: SFV_0065 or MetaCyc_GHZM_65_MONOMER

21. MNXR3069_i, EC 1.1.1.42
   D-threo-isocitrate(3-) + NADP(+) <-> CO(2) + 2-oxoglutarate + NADPH  (intracellular)
   Genes: MetaCyc_GHZM_1170_MONOMER

22. MNXR61625_i
   CoA + 2-oxoglutarate + NAD(+) <-> NADH(2-) + CO(2) + succinyl-CoA  (intracellular)
   Genes: MetaCyc_GHZM_608_MONOMER

23. MNXR62033_i, EC 5.4.99.2
   (R)-methylmalonyl-CoA <-> succinyl-CoA  (intracellular)
   Genes: MetaCyc_GHZM_2959_MONOMER

24. MNXR63852_i, EC 2.3.1.61
   H(+) + a [2-oxoglutarate dehydrogenase E2 protein] N6-dihydrolipoyl-L-lysine + succinyl-CoA <-> CoA + a [2-oxoglutarate dehydrogenase E2 protein] N6-S-succinyldihydrolipoyl-L-lysine  (intracellular)
   Genes: MetaCyc_GHZM_608_MONOMER

25. MNXR19607_i, EC 1.2.4.2
   2 H(+) + a [2-oxoglutarate dehydrogenase E2 protein] N6-lipoyl-L-lysine + 2-oxoglutarate <-> a [2-oxoglutarate dehydrogenase E2 protein] N6-S-succinyldihydrolipoyl-L-lysine + CO(2)  (intracellular)
   Genes: MetaCyc_GHZM_609_MONOMER

26. MNXR62388_i, EC 2.3.1.180
   a 3-oxo-glutaryl-[acp] methyl ester + CoA + CO(2) <-> a malonyl-[acp] + malonyl-CoA methyl ester  (intracellular)

27. MNXR37790_i
   a 3-oxo-petroslinoyl-[acp] + CO(2) + holo-[acyl-carrier protein] <-> a Δ4-hexadecenoyl-[acp] + a malonyl-[acp]  (intracellular)

28. MNXR36778_i, EC 2.3.1.179
   a 3-oxo-cis-vaccenoyl-[acp] + CO(2) + holo-[acyl-carrier protein] <-> a palmitoleoyl-[acp] + a malonyl-[acp]  (intracellular)

29. MNXR37888_i, EC 3.1.2.14
   H2O + a palmitoleoyl-[acp] <-> H(+) + holo-[acyl-carrier protein] + palmitoleate  (intracellular)

30. MNXR37890_i, EC 3.1.2.14
   H(+) + cis-vaccenate + holo-[acyl-carrier protein] <-> a cis-vaccenoyl-[acp] + H2O  (intracellular)

31. MNXR23894_i
   H(+) + a cis-vaccen-2-enoyl-[acp] + NADPH <-> a cis-vaccenoyl-[acp] + NADP(+)  (intracellular)

32. Acyl-[acyl-carrier protein]:NADP+ oxidoreductase (MNXR56664_i), EC 1.3.1.10, 1.3.1.39
   H(+) + a trans-2-enoyl-[acyl-carrier protein] + NADPH <-> NADP(+) + acyl-[acyl-carrier protein]  (intracellular)
   Genes: MetaCyc_GHZM_1301_MONOMER

33. RXN-13835
   acyl-[acyl-carrier protein] + a reduced flavodoxin + dioxygen <-> a 7-hydroxy-long-chain acyl-[acp]: + an oxidized flavodoxin + H2O  (intracellular)

34. RXN-13837
   7-oxoheptanoyl-[acyl-carrier-protein]: + an oxidized flavodoxin + H2O <-> a pimelyl-[acp] + a reduced flavodoxin + H(+)  (intracellular)

35. MNXR21513_i, EC 3.1.1.85
   H(+) + a pimelyl-[acp] + methanol <-> a pimelyl-[acp] methyl ester + H2O  (intracellular)

36. MNXR21512_i, EC 1.3.1.10
   H(+) + an enoylpimelyl-[acp] methyl ester + NADPH <-> a pimelyl-[acp] methyl ester + NADP(+)  (intracellular)
   Genes: MetaCyc_GHZM_1301_MONOMER

37. MNXR20967_i, EC 1.3.1.10
   H(+) + a trans-Δ3-cis-Δ7-tetradecenoyl-[acp] + NADPH <-> a cis-Δ7-tetradecenoyl-[acp] + NADP(+)  (intracellular)
   Genes: MetaCyc_GHZM_1301_MONOMER

38. MNXR37316_i, EC 2.3.1.41
   a 3-oxo-cis-Δ9-hexadecenoyl-[acp] + CO(2) + holo-[acyl-carrier protein] <-> a cis-Δ7-tetradecenoyl-[acp] + a malonyl-[acp]  (intracellular)
   Genes: MetaCyc_GHZM_1110_MONOMER or MetaCyc_GHZM_1114_MONOMER

39. MNXR37884_i, EC 2.3.1.41
   CO(2) + a 3-oxo-myristoyl-[acp] + holo-[acyl-carrier protein] <-> a dodecanoyl-[acp] + a malonyl-[acp]  (intracellular)
   Genes: MetaCyc_GHZM_1110_MONOMER or MetaCyc_GHZM_1114_MONOMER

40. MNXR37881_i, EC 2.3.1.41
   CO(2) + a 3-oxo-octanoyl-[acp] + holo-[acyl-carrier protein] <-> a malonyl-[acp] + a hexanoyl-[acp]  (intracellular)
   Genes: MetaCyc_GHZM_1110_MONOMER or MetaCyc_GHZM_1114_MONOMER

41. MNXR24531_i, EC 2.3.1.41
   CoA + CO(2) + a 3-oxo-behenoyl-[acp] <-> icosanoyl-CoA(4-) + a malonyl-[acp]  (intracellular)
   Genes: MetaCyc_GHZM_2388_MONOMER or MetaCyc_GHZM_1110_MONOMER or MetaCyc_GHZM_1114_MONOMER

42. MNXR37882_i, EC 2.3.1.41
   CO(2) + a 3-oxo-decanoyl-[acp] + holo-[acyl-carrier protein] <-> an octanoyl-[acp] + a malonyl-[acp]  (intracellular)
   Genes: MetaCyc_GHZM_1110_MONOMER or MetaCyc_GHZM_1114_MONOMER

43. MNXR63794_i, EC 2.3.1.41
   H(+) + an octanoyl-[acp] + malonyl-CoA <-> CoA + CO(2) + a 3-oxo-decanoyl-[acp]  (intracellular)
   Genes: MetaCyc_GHZM_1110_MONOMER or MetaCyc_GHZM_1114_MONOMER

44. MNXR23871_i, EC 1.1.1.100
   H(+) + NADPH + a 3-oxo-decanoyl-[acp] <-> NADP(+) + an (R)-3-hydroxydecanoyl-[acp]  (intracellular)

45. MNXR20342_i, EC 4.2.1.59
   H2O + a trans-Δ2-decenoyl-[acp] <-> an (R)-3-hydroxydecanoyl-[acp]  (intracellular)

46. MNXR21508_i, EC 1.3.1.10
   H(+) + an enoylglutaryl-[acp] methyl ester + NADPH <-> a glutaryl-[acp] methyl ester + NADP(+)  (intracellular)
   Genes: MetaCyc_GHZM_1301_MONOMER

47. MNXR37413_i, EC 2.3.1.41
   a 3-oxo-pimelyl-[acp] methyl ester + CO(2) + holo-[acyl-carrier protein] <-> a glutaryl-[acp] methyl ester + a malonyl-[acp]  (intracellular)
   Genes: MetaCyc_GHZM_1110_MONOMER or MetaCyc_GHZM_1114_MONOMER

48. MNXR37883_i, EC 2.3.1.41
   CO(2) + a 3-oxo-dodecanoyl-[acp] + holo-[acyl-carrier protein] <-> a decanoyl-[acp] + a malonyl-[acp]  (intracellular)
   Genes: MetaCyc_GHZM_1110_MONOMER or MetaCyc_GHZM_1114_MONOMER

49. MNXR63795_i, EC 2.3.1.41
   H(+) + a decanoyl-[acp] + malonyl-CoA <-> CoA + CO(2) + a 3-oxo-dodecanoyl-[acp]  (intracellular)
   Genes: MetaCyc_GHZM_1110_MONOMER or MetaCyc_GHZM_1114_MONOMER

50. MNXR23874_i, EC 1.1.1.100
   H(+) + NADPH + a 3-oxo-dodecanoyl-[acp] <-> a (R)-3-hydroxydodecanoyl-[acp] + NADP(+)  (intracellular)

51. MNXR23875_i, EC 4.2.1.59
   H2O + a trans dodec-2-enoyl-[acp] <-> a (R)-3-hydroxydodecanoyl-[acp]  (intracellular)

52. 2-dehydro-D-gluconate:NADP+ 2-oxidoreductase (MNXR1609_i), EC 1.1.1.274
   H(+) + NADPH + 2,5-didehydro-D-gluconate <-> NADP(+) + 2-dehydro-D-gluconate  (intracellular)
   Genes: MetaCyc_GHZM_189_MONOMER or MetaCyc_GHZM_3058_MONOMER

53. MNXR5632_i, EC 1.1.1.-, 1.1.1.42
   H(+) + oxalatosuccinate(3-) + NADPH <-> D-threo-isocitrate(3-) + NADP(+)  (intracellular)

54. MNXR444_i, EC 4.2.1.3
   H2O + cis-aconitate(3-) <-> D-threo-isocitrate(3-)  (intracellular)
   Genes: MetaCyc_GHZM_108_MONOMER or MetaCyc_GHZM_1288_MONOMER

55. RXN-14047
   citrate <-> D-threo-isocitrate(3-)  (intracellular)
   Genes: MetaCyc_GHZM_108_MONOMER or MetaCyc_GHZM_1288_MONOMER

56. MNXR3068_i, EC 1.1.1.286, 1.1.1.41
   D-threo-isocitrate(3-) + NAD(+) <-> NADH(2-) + CO(2) + 2-oxoglutarate  (intracellular)
   Genes: MetaCyc_GHZM_1170_MONOMER

57. dTDP-4-amino-4,6-dideoxy-D-galactose:2-oxoglutarate aminotransferase (MNXR33700_i), EC 2.6.1.-, 2.6.1.59
   dTDP-4-amino-4,6-dideoxy-D-galactose + 2-oxoglutarate <-> dTDP-4-dehydro-6-deoxy-alpha-D-glucose + L-glutamate  (intracellular)
   Genes: MetaCyc_GHZM_3709_MONOMER

58. MNXR38010_i, EC 6.3.2.-
   ATP + alpha-N-peptidyl-L-glutamate + L-glutamate <-> a [protein] α-L-glu-α-L-glu + ADP + phosphate  (intracellular)
   Genes: MetaCyc_GHZM_836_MONOMER

59. L-Lysine:2-oxoglutarate 6-aminotransferase (MNXR33709_i), EC 2.6.1.36
   2-oxoglutarate + L-lysinium(1+) <-> allysine zwitterion + L-glutamate  (intracellular)

60. MNXR61606_i, EC 2.6.1.57
   2-oxoglutarate + aromatic amino acid <-> L-glutamate + an aromatic oxo-acid  (intracellular)
   Genes: MetaCyc_GHZM_929_MONOMER or MetaCyc_GHZM_4155_MONOMER

61. MNXR63924_i, EC 2.4.1.-
   2 H(+) + diphosphate(3-) + AMP + glutamyl-queuosine at position 34 of a tRNAAsp <-> ATP + L-glutamate + queuosine at position 34 of a tRNAAsp  (intracellular)
   Genes: MetaCyc_GHZM_128_MONOMER

62. MNXR37110_i, EC 6.3.2.17
   ATP + an N10-formyl-tetrahydrofolate + L-glutamate <-> ADP + an N10-formyl-tetrahydrofolate + phosphate  (intracellular)
   Genes: MetaCyc_GHZM_2380_MONOMER

63. MNXR37935_i, EC 6.3.2.17
   a 5,10-methylene-tetrahydrofolate + ATP + L-glutamate <-> a 5,10-methylene-tetrahydrofolate + ADP + phosphate  (intracellular)
   Genes: MetaCyc_GHZM_2380_MONOMER

64. MNXR37108_i, EC 6.3.2.17
   a tetrahydrofolate-glutamate + ATP + L-glutamate <-> a tetrahydrofolate-glutamate + ADP + phosphate  (intracellular)
   Genes: MetaCyc_GHZM_2380_MONOMER

65. MNXR63614_i, EC 6.3.5.11
   2 H2O + 2 ATP + 2 L-glutamine zwitterion + cobyrinate <-> 3 H(+) + 2 ADP + 2 L-glutamate + 2 phosphate + cob(II)yrinic acid a,c diamide(4-)  (intracellular)

66. MNXR62101_i, EC 1.16.8.1
   3 H(+) + flavin mononucleotide + 2 cob(I)yrinate a,c-diamide <-> FMNH2 + 2 cob(II)yrinic acid a,c diamide(4-)  (intracellular)
   Genes: MetaCyc_GHZM_646_MONOMER

67. MNXR23444_i, EC 1.14.99.40
   H(+) + NADH(2-) + FMNH2 + dioxygen <-> 5,6-dimethylbenzimidazole + D-erythrose 4-phosphate(2-) + unknown + NAD(+)  (intracellular)

68. MNXR24134_i
   selenophosphate + tRNA containing 5-methylaminomethyl-2-thiouridylate <-> tRNA containing 5-methylaminomethyl-2-selenouridine + unknown  (intracellular)
   Genes: MetaCyc_GHZM_469_MONOMER

69. MNXR64215_i, EC 1.1.1.-
   H2O + 2 NAD(+) + UDP-N-acetyl-alpha-D-mannosamine <-> 3 H(+) + 2 NADH(2-) + UDP-N-acetyl-beta-D-mannosaminouronate  (intracellular)
   Genes: MetaCyc_GHZM_3713_MONOMER

70. MNXR56888_i, EC 2.4.1.180
   H(+) + UDP + beta-D-ManNAcA-(1->4)-alpha-D-GlcNAc-1-diphospho-ditrans,octacis-undecaprenol <-> N-acetyl-D-glucosaminyldiphospho-ditrans,octacis-undecaprenol + UDP-N-acetyl-beta-D-mannosaminouronate  (intracellular)
   Genes: MetaCyc_GHZM_3705_MONOMER

71. UDP-N-acetyl-D-glucosamine:undecaprenyl-phosphate N-acetyl-D-glucosamine phosphotransferase (MNXR39721_i), EC 2.7.8.33
   UDP-N-acetyl-alpha-D-glucosamine(2-) + ditrans,octacis-undecaprenyl phosphate <-> N-acetyl-D-glucosaminyldiphospho-ditrans,octacis-undecaprenol + UMP(2-)  (intracellular)
   Genes: MetaCyc_GHZM_3716_MONOMER

72. RXN-14025
   UMP(2-) + H2O <-> uridine + phosphate  (intracellular)

73. MNXR6175_i, EC 3.2.2.3
   H2O + uridine <-> uracil + aldehydo-D-ribose  (intracellular)
   Genes: MetaCyc_GHZM_674_MONOMER

74. MNXR5507_i, EC 3.2.2.-
   H2O + cytidine <-> aldehydo-D-ribose + cytosine  (intracellular)

75. MNXR22786_i
   H(+) + ribose-1-arsenate + dihydrolipoate <-> lipoate + aldehydo-D-ribose + arsenite(1-)  (intracellular)
   Genes: MetaCyc_GHZM_3511_MONOMER

76. MNXR62118_i, EC 2.7.1.15
   H(+) + ADP + D-ribose 5-phosphate <-> aldehydo-D-ribose + ATP  (intracellular)
   Genes: MetaCyc_GHZM_3743_MONOMER

77. MNXR24172_i, EC 3.2.2.1
   H2O + guanosine <-> aldehydo-D-ribose + guanine  (intracellular)

78. MNXR24255_i
   beta-D-ribose <-> aldehydo-D-ribose  (intracellular)

79. MNXR20082_i, EC 3.2.2.7
   H2O + adenosine <-> adenine + aldehydo-D-ribose  (intracellular)
   Genes: MetaCyc_GHZM_24_MONOMER

80. MNXR21667_i, EC 2.4.2.1
   5'-chloro-5'-deoxyadenosine + phosphate <-> 5-chloro-5-deoxyribose 1-phosphate + adenine  (intracellular)
   Genes: MetaCyc_GHZM_4414_MONOMER

81. MNXR21687_i, EC 2.4.2.1
   5'-deoxy-5'-fluoroadenosine + phosphate <-> 5-fluoro-5-deoxy-D-ribose-1-phosphate + adenine  (intracellular)
   Genes: MetaCyc_GHZM_4414_MONOMER

82. MNXR21688_i, EC 5.3.1.-
   5-fluoro-5-deoxy-D-ribose-1-phosphate <-> 5-fluoro-5-deoxy-d-ribulose-1-phosphate  (intracellular)

83. MNXR21689_i
   fluoroacetaldehyde + glycerone phosphate <-> 5-fluoro-5-deoxy-d-ribulose-1-phosphate  (intracellular)

84. ATP:3'-dephospho-CoA 5-triphosphoribosyltransferase (MNXR55961_i), EC 2.7.8.25
   adenine + 2'-(5''-triphosphoribosyl)-3'-dephospho-CoA <-> ATP + 3'-dephospho-CoA(2-)  (intracellular)
   Genes: MetaCyc_GHZM_565_MONOMER

85. MNXR24120_i, EC 2.4.99.17
   2 H(+) + an epoxyqueuosine34 in tRNA + adenine + L-methionine zwitterion <-> a 7-aminomethyl-7-deazaguanosine34 in tRNA + S-adenosyl-L-methionine  (intracellular)
   Genes: MetaCyc_GHZM_369_MONOMER

86. MNXR63854_i, EC 2.4.2.29
   7-ammoniomethyl-7-deazaguanine + a guanine34 in tRNA <-> a 7-aminomethyl-7-deazaguanosine34 in tRNA + guanine  (intracellular)
   Genes: MetaCyc_GHZM_370_MONOMER

87. MNXR62085_i, EC 2.4.2.29
   H(+) + queuine + a guanine34 in tRNA <-> guanine + queuosine at position 34 of a tRNA  (intracellular)
   Genes: MetaCyc_GHZM_370_MONOMER

88. MNXR49556_i
   an epoxyqueuosine34 in tRNA <-> queuosine at position 34 of a tRNA  (intracellular)
   Genes: MetaCyc_GHZM_4320_MONOMER

89. MNXR24845_i, EC 2.1.1.33
   S-adenosyl-L-homocysteine + N7-methylguanine46 in tRNA <-> guanine46 in tRNA + S-adenosyl-L-methionine  (intracellular)
   Genes: MetaCyc_GHZM_3014_MONOMER

90. S-adenosyl-L-methionine:uroporphyrinogen-III C-methyltransferase (MNXR5475_i), EC 2.1.1.107
   H(+) + S-adenosyl-L-homocysteine + precorrin-1(8-) <-> S-adenosyl-L-methionine + uroporphyrinogen III(8-)  (intracellular)
   Genes: MetaCyc_GHZM_3695_MONOMER

91. MNXR57388_i, EC 2.1.1.173
   H(+) + N2-methylguanine2445 in 23S rRNA + S-adenosyl-L-homocysteine <-> guanine2445 in 23S rRNA + S-adenosyl-L-methionine  (intracellular)
   Genes: MetaCyc_GHZM_956_MONOMER

92. MNXR6043_i, EC 2.1.1.107
   S-adenosyl-L-homocysteine + precorrin-2(7-) <-> S-adenosyl-L-methionine + precorrin-1(8-)  (intracellular)
   Genes: MetaCyc_GHZM_3695_MONOMER

93. MNXR5286_i, EC 2.1.1.107
   H(+) + 2 S-adenosyl-L-homocysteine + precorrin-2(7-) <-> 2 S-adenosyl-L-methionine + uroporphyrinogen III(8-)  (intracellular)
   Genes: MetaCyc_GHZM_3695_MONOMER

94. MNXR49040_i, EC 2.8.1.6
   H(+) + biotin + 2 5'-deoxyadenosine + 2 L-methionine zwitterion + an unsulfurated sulfur acceptor <-> dethiobiotin(1-) + 2 S-adenosyl-L-methionine + S-sulfanyl-[acceptor]  (intracellular)
   Genes: MetaCyc_GHZM_757_MONOMER

95. MNXR49860_i, EC 2.8.1.-
   H(+) + S-adenosyl-L-homocysteine + 5'-deoxyadenosine + L-methionine zwitterion + an unsulfurated sulfur acceptor + 2-methylthio-N-6-isopentyl adenosine-37 tRNA <-> 2 S-adenosyl-L-methionine + N-6-isopentyl adenosine-37 tRNA + S-sulfanyl-[acceptor]  (intracellular)
   Genes: MetaCyc_GHZM_665_MONOMER

96. MNXR49618_i
   an L-cysteine desulfurase + S-sulfanyl-[acceptor] <-> an [L-cysteine desulfurase]-S-sulfanyl-L-cysteine + a sulfur acceptor  (intracellular)
   Genes: MetaCyc_GHZM_1701_MONOMER or MetaCyc_GHZM_1702_MONOMER or MetaCyc_GHZM_1703_MONOMER or MetaCyc_GHZM_2574_MONOMER

97. MNXR22178_i, EC 2.8.1.11
   a carboxy-adenylated small subunit of molybdopterin synthase + an [L-cysteine desulfurase]-S-sulfanyl-L-cysteine <-> a thiocarboxylated small subunit of molybdopterin synthase + AMP + an L-cysteine desulfurase  (intracellular)

98. MNXR63500_i, EC 2.8.1.12
   2 a small subunit of molybdopterin synthase + molybdopterin(3-) <-> 2 a thiocarboxylated small subunit of molybdopterin synthase + precursor Z + H2O  (intracellular)
   Genes: MetaCyc_GHZM_766_MONOMER

99. MNXR9544_i, EC 4.1.99.18
   diphosphate(3-) + precursor Z <-> GTP  (intracellular)
   Genes: MetaCyc_GHZM_763_MONOMER

100. MNXR22265_i
   AMP + an L-cysteine desulfurase + a thiocarboxy-adenylated-[ThiS-Protein] <-> an [L-cysteine desulfurase]-S-sulfanyl-L-cysteine + a carboxy-adenylated-[ThiS sulfur-carrier protein]  (intracellular)

101. MNXR24160_i, EC 2.8.1.7
   L-cysteine zwitterion + an L-cysteine desulfurase <-> L-alanine zwitterion + an [L-cysteine desulfurase]-S-sulfanyl-L-cysteine  (intracellular)
   Genes: MetaCyc_GHZM_1701_MONOMER or MetaCyc_GHZM_1702_MONOMER or MetaCyc_GHZM_1703_MONOMER or MetaCyc_GHZM_2574_MONOMER

102. MNXR37414_i, EC 2.3.1.47
   H(+) + a pimelyl-[acp] + L-alanine zwitterion <-> 8-amino-7-oxononanoic acid zwitterion + CO(2) + holo-[acyl-carrier protein]  (intracellular)
   Genes: MetaCyc_GHZM_758_MONOMER

103. MNXR63775_i, EC 3.1.2.14
   H2O + a stearoyl-[acp] <-> H(+) + stearate + holo-[acyl-carrier protein]  (intracellular)

104. MNXR64018_i, EC 2.3.1.41
   a cis-delta19-C38:1-[acp] + a malonyl-[acp] <-> a cis-delta21-3-oxo-C40:1-[acp] + CO(2) + holo-[acyl-carrier protein]  (intracellular)
   Genes: MetaCyc_GHZM_1110_MONOMER or MetaCyc_GHZM_1114_MONOMER

105. MNXR64043_i, EC 1.1.1.100
   H(+) + a cis-delta21-3-oxo-C40:1-[acp] + NADPH <-> a cis-delta21-3-hydroxyC40:1-[acp] + NADP(+)  (intracellular)

106. reduced-riboflavin:NADP+ oxidoreductase (MNXR2261_i), EC 1.5.1.30, 1.5.1.41
   2 H(+) + riboflavin + NADPH <-> H(+) + reduced riboflavin + NADP(+)  (intracellular)
   Genes: MetaCyc_GHZM_940_MONOMER or MetaCyc_GHZM_3652_MONOMER

107. MNXR62989_i, EC 1.1.1.100
   H(+) + NADPH + 3-oxo-docosapentaenoyl-CoA <-> NADP(+) + 3-hydroxy-docosapentaenoyl-CoA  (intracellular)
   Genes: MetaCyc_GHZM_1112_MONOMER

108. MNXR23861_i, EC 1.1.1.100
   H(+) + NADPH + an acetoacetyl-[acp] <-> NADP(+) + a (R)-3-hydroxybutanoyl-[acp]  (intracellular)
   Genes: MetaCyc_GHZM_1112_MONOMER

109. MNXR20006_i, EC 4.2.1.59
   H2O + a crotonyl-[acp] <-> a (R)-3-hydroxybutanoyl-[acp]  (intracellular)

110. MNXR62733_i, EC 1.1.1.100
   H(+) + NADPH + 3-oxo-eicosatrienoyl-CoA <-> NADP(+) + 3-hydroxy-eicosatrienoyl-CoA  (intracellular)
   Genes: MetaCyc_GHZM_1112_MONOMER

111. MNXR64086_i, EC 1.1.1.100
   H(+) + a cis-delta17-3-oxo-C36:1-[acp] + NADPH <-> a cis-delta17-3-hydroxyC36:1-[acp] + NADP(+)  (intracellular)
   Genes: MetaCyc_GHZM_1112_MONOMER

112. MNXR23864_i, EC 1.1.1.100
   H(+) + NADPH + a 3-oxo-hexanoyl-[acp] <-> an (R)-3-hydroxyhexanoyl-[acp] + NADP(+)  (intracellular)
   Genes: MetaCyc_GHZM_1112_MONOMER

113. MNXR23865_i, EC 4.2.1.59
   H2O + a trans hex-2-enoyl-[acp] <-> an (R)-3-hydroxyhexanoyl-[acp]  (intracellular)

114. MNXR20969_i, EC 1.1.1.100
   H(+) + a 3-oxo-cis-Δ9-hexadecenoyl-[acp] + NADPH <-> a 3R-hydroxy cis Δ9-hexadecenoyl-[acp] + NADP(+)  (intracellular)
   Genes: MetaCyc_GHZM_1112_MONOMER

115. MNXR20970_i, EC 4.2.1.59
   a 3R-hydroxy cis Δ9-hexadecenoyl-[acp] <-> a trans-Δ3-cis-Δ9-hexadecenoyl-[acp] + H2O  (intracellular)

116. MNXR20971_i, EC 1.3.1.10
   H(+) + a trans-Δ3-cis-Δ9-hexadecenoyl-[acp] + NADPH <-> NADP(+) + a palmitoleoyl-[acp]  (intracellular)
   Genes: MetaCyc_GHZM_1301_MONOMER

117. MNXR37224_i, EC 2.3.1.-
   (KDO)2-(palmitoleoyl)-lipid IVA + holo-[acyl-carrier protein] <-> a palmitoleoyl-[acp] + (KDO)2-lipid IVA  (intracellular)

118. MNXR62742_i, EC 1.1.1.100
   H(+) + NADPH + a 3-oxo-docosapentaenoyl [acp] <-> NADP(+) + 3R-hydroxy-docosapentaenoyl [acp]  (intracellular)
   Genes: MetaCyc_GHZM_1112_MONOMER

119. MNXR64056_i, EC 1.1.1.100
   H(+) + a cis,cis-delta7,25-3-oxo-C44:2-[acp] + NADPH <-> a cis,cis-delta7,25-3-hydroxyC44:2-[acp] + NADP(+)  (intracellular)
   Genes: MetaCyc_GHZM_1112_MONOMER

120. MNXR64080_i, EC 1.1.1.100
   H(+) + a cis-delta5-3-oxo-C24:1-[acp] + NADPH <-> a cis-delta5-3-hydroxyC24:1-[acp] + NADP(+)  (intracellular)
   Genes: MetaCyc_GHZM_1112_MONOMER

121. MNXR23932_i, EC 1.1.1.100
   H(+) + a 3-oxo-stearoyl-[acp] + NADPH <-> a (R)-3-hydroxystearoyl-[acp] + NADP(+)  (intracellular)
   Genes: MetaCyc_GHZM_1112_MONOMER

122. MNXR23933_i, EC 4.2.1.59
   a trans-octadec-2-enoyl-[acp] + H2O <-> a (R)-3-hydroxystearoyl-[acp]  (intracellular)

123. MNXR64017_i, EC 1.1.1.100
   H(+) + a cis,cis-delta15,33-3-oxo-C52:2-[acp] + NADPH <-> a cis,cis-delta15,33-3-hydroxy C52:2-[acp] + NADP(+)  (intracellular)
   Genes: MetaCyc_GHZM_1112_MONOMER

124. MNXR64024_i, EC 1.1.1.100
   H(+) + a cis,cis-delta5,23-3-oxo-C42:2-[acp] + NADPH <-> a cis,cis-delta5,23-3-hydroxyC42:2-[acp] + NADP(+)  (intracellular)
   Genes: MetaCyc_GHZM_1112_MONOMER

125. MNXR24442_i, EC 1.1.1.100
   NADPH + a 3-oxo-behenoyl-[acp] <-> NADP(+) + a (R)-3-hydroxybehenoyl-[acp]  (intracellular)
   Genes: MetaCyc_GHZM_1112_MONOMER

126. MNXR19616_i, EC 1.1.1.100
   H(+) + NADPH + a 3-oxoacyl-[acp] <-> NADP(+) + a (3R)-3-hydroxyacyl-[acyl-carrier protein]  (intracellular)
   Genes: MetaCyc_GHZM_1112_MONOMER

127. MNXR19611_i, EC 4.2.1.59
   H2O + a trans-2-enoyl-[acyl-carrier protein] <-> a (3R)-3-hydroxyacyl-[acyl-carrier protein]  (intracellular)

128. MNXR21510_i, EC 1.1.1.100
   H(+) + a 3-oxo-pimelyl-[acp] methyl ester + NADPH <-> a 3R-hydroxypimelyl-[acp] methyl ester + NADP(+)  (intracellular)

129. MNXR21511_i, EC 4.2.1.59
   a 3R-hydroxypimelyl-[acp] methyl ester <-> an enoylpimelyl-[acp] methyl ester + H2O  (intracellular)

130. MNXR64040_i, EC 1.1.1.100
   H(+) + a cis,cis-delta7,19-3-oxo-C38:2-[acp] + NADPH <-> a cis,cis-delta7,19-3-hydroxyC38:2-[acp] + NADP(+)  (intracellular)
   Genes: MetaCyc_GHZM_1112_MONOMER

131. MNXR64074_i, EC 1.1.1.100
   H(+) + a cis,cis-delta21,39-3-oxo-C58:2-[acp] + NADPH <-> a cis,cis-delta21,39-3-hydroxyC58:2-[acp] + NADP(+)  (intracellular)
   Genes: MetaCyc_GHZM_1112_MONOMER

132. MNXR64085_i, EC 1.1.1.100
   H(+) + a cis,cis-delta11,29-3-oxo-C48:2-[acp] + NADPH <-> a cis,cis-delta11,29-3-hydroxy C48:2-[acp] + NADP(+)  (intracellular)
   Genes: MetaCyc_GHZM_1112_MONOMER

133. MNXR64091_i, EC 1.1.1.100
   H(+) + a cis,cis-delta19,31-3-oxo-C50:2-[acp] + NADPH <-> a cis,cis-delta19,31-3-hydroxyC50:2-[acp] + NADP(+)  (intracellular)
   Genes: MetaCyc_GHZM_1112_MONOMER

134. MNXR20965_i, EC 1.1.1.100
   H(+) + a 3-oxo-cis-Δ7-tetradecenoyl-[acp] + NADPH <-> a 3R-hydroxy cis Δ7-tetradecenoyl-[acp] + NADP(+)  (intracellular)
   Genes: MetaCyc_GHZM_1112_MONOMER

135. MNXR20966_i, EC 4.2.1.59
   a 3R-hydroxy cis Δ7-tetradecenoyl-[acp] <-> a trans-Δ3-cis-Δ7-tetradecenoyl-[acp] + H2O  (intracellular)

136. MNXR23892_i, EC 1.1.1.100
   H(+) + a 3-oxo-cis-vaccenoyl-[acp] + NADPH <-> a (R)-3-hydroxy-cis-vaccenoyl-[acp] + NADP(+)  (intracellular)

137. MNXR23893_i, EC 4.2.1.59
   a (R)-3-hydroxy-cis-vaccenoyl-[acp] <-> a cis-vaccen-2-enoyl-[acp] + H2O  (intracellular)

138. MNXR64031_i, EC 1.1.1.100
   H(+) + a cis,cis-delta13,25-3-oxo-C44:2-[acp] + NADPH <-> a cis,cis-delta13,25-3-hydroxyC44:2-[acp] + NADP(+)  (intracellular)
   Genes: MetaCyc_GHZM_1112_MONOMER

139. MNXR32674_i, EC 1.1.1.-, 1.1.1.21, 1.1.1.307
   H(+) + NADPH + aldehydo-D-xylose <-> NADP(+) + xylitol  (intracellular)
   Genes: MetaCyc_GHZM_383_MONOMER

140. MNXR22342_i, EC 1.1.1.145
   H(+) + NADPH + 3-[(3aS,4S,7aS)-7a-methyl-1,5-dioxo-octahydro-1H-inden-4-yl]propanoyl-CoA <-> 5-hydroxy-3-[(3aS,4S,5R,7aS)-7a-methyl-1,5-dioxo-octahydro-1H-inden-4-yl]propanoyl-CoA + NADP(+)  (intracellular)

141. MNXR62680_i, EC 1.3.99.-
   AH2 + (2E)-3-[(3aS,4S,5R,7aS)-5-hydroxy-7a-methyl-1-oxo-octahydro-1H-inden-4-yl]prop-2-enoyl-CoA <-> 5-hydroxy-3-[(3aS,4S,5R,7aS)-7a-methyl-1,5-dioxo-octahydro-1H-inden-4-yl]propanoyl-CoA + an oxidized electron acceptor  (intracellular)

142. succinate:acceptor oxidoreductase (MNXR56677_i), EC 1.3.99.1
   AH2 + fumarate(2-) <-> succinate(2-) + an oxidized electron acceptor  (intracellular)
   Genes: SFV_0611 or SFV_0612 or SFV_0613 or SFV_0614 or SFV_4310 or SFV_4311 or SFV_4312 or SFV_4313 or MetaCyc_GHZM_4306_MONOMER or MetaCyc_GHZM_4307_MONOMER or MetaCyc_GHZM_610_MONOMER or MetaCyc_GHZM_611_MONOMER or MetaCyc_GHZM_4308_MONOMER or MetaCyc_GHZM_4309_MONOMER

143. hydrogen:(acceptor) oxidoreductase (MNXR57817_i), EC 1.12.1.2, 1.12.2.1, 1.12.99.6
   AH2 <-> an oxidized electron acceptor + H2  (intracellular)
   Genes: MetaCyc_GHZM_982_MONOMER or MetaCyc_GHZM_2524_MONOMER or MetaCyc_GHZM_2526_MONOMER or MetaCyc_GHZM_2780_MONOMER or MetaCyc_GHZM_3044_MONOMER or MetaCyc_GHZM_3045_MONOMER or MetaCyc_GHZM_981_MONOMER or MetaCyc_GHZM_3043_MONOMER or MetaCyc_GHZM_3046_MONOMER

144. ammonia:acceptor oxidoreductase (MNXR56715_i), EC 1.7.99.1
   AH2 + hydroxylamine <-> NH4(+) + H2O + an oxidized electron acceptor  (intracellular)
   Genes: MetaCyc_GHZM_860_MONOMER

145. D-amino-acid:(acceptor) oxidoreductase (deaminating) (MNXR60369_i), EC 1.4.99.1
   H2O + a D-amino acid + an oxidized electron acceptor <-> H(+) + NH4(+) + AH2 + a 2-oxocarboxylate  (intracellular)
   Genes: MetaCyc_GHZM_1195_MONOMER

146. formate:acceptor oxidoreductase (MNXR57340_i), EC 1.1.99.33
   H(+) + formate + an oxidized electron acceptor <-> CO(2) + AH2  (intracellular)
   Genes: MetaCyc_GHZM_3598_MONOMER or MetaCyc_GHZM_3599_MONOMER

147. MNXR62055_i, EC 1.14.-.-
   H2O + 3-demethylubiquinol-8 + an oxidized electron acceptor <-> 5-methoxy-2-methyl-3-octaprenylhydroquinone + AH2 + dioxygen  (intracellular)
   Genes: MetaCyc_GHZM_664_MONOMER

148. MNXR36762_i, EC 2.1.1.201
   H(+) + 5-methoxy-2-methyl-3-octaprenylhydroquinone + S-adenosyl-L-homocysteine <-> S-adenosyl-L-methionine + 6-methoxy-2-octaprenylhydroquinone  (intracellular)
   Genes: MetaCyc_GHZM_3661_MONOMER

149. MNXR36761_i, EC 1.14.13.-
   H2O + NADP(+) + 6-methoxy-2-octaprenylhydroquinone <-> H(+) + 2-methoxy-6-(all-trans-octaprenyl)phenol + dioxygen + NADPH  (intracellular)
   Genes: MetaCyc_GHZM_2951_MONOMER

150. MNXR3652_i, EC 1.5.3.2
   H2O + N(alpha)-methyl-L-tryptophan zwitterion + dioxygen <-> hydrogen peroxide + formaldehyde + L-tryptophan zwitterion  (intracellular)
   Genes: MetaCyc_GHZM_1081_MONOMER

151. methanol:hydrogen-peroxide oxidoreductase (MNXR4427_i), EC 1.11.1.21, 1.11.1.6, 1.11.1.7
   2 H2O + formaldehyde <-> methanol + hydrogen peroxide  (intracellular)
   Genes: SFV_1488 or SFV_4012

152. MNXR37225_i, EC 3.1.1.11
   H2O + a pectin <-> methanol + a pectate  (intracellular)
   Genes: MetaCyc_GHZM_754_MONOMER

153. MNXR22497_i, EC 3.1.1.11
   methanol + a homogalacturonan <-> methylesterified 1,4-α-D-galacturonosyl + H2O  (intracellular)
   Genes: MetaCyc_GHZM_754_MONOMER

154. MNXR63976_i, EC 3.2.1.86
   H2O + methyl β-D-glucoside 6-phosphate <-> methanol + beta-D-glucose 6-phosphate(2-)  (intracellular)
   Genes: MetaCyc_GHZM_2945_MONOMER

155. MNXR61839_i, EC 3.2.1.86
   H2O + 6-phosphonato-beta-D-glucosyl-(1->4)-D-glucose(2-) <-> beta-D-glucose + beta-D-glucose 6-phosphate(2-)  (intracellular)
   Genes: MetaCyc_GHZM_2945_MONOMER